One subsystem of Lactobacillus fermentum strain SHI-2 (Tjmoutinho/Lactobacillus), a genome-scale metabolic model of Limosilactobacillus fermentum: 14 reactions and 3 genes.
The model file names no subsystems; reactions are grouped by the subsystem or pathway that their identifiers have in BiGG, VMH, KEGG or MetaCyc, so a group may be only a fragment of its pathway.

- NAD + (S)-3-Hydroxyhexadecanoyl-CoA <-> NADH + H+ + 3-Oxopalmitoyl-CoA in the cytosol. (S)-3-Hydroxyhexadecanoyl-CoA:NAD+ oxidoreductase (EC 1.1.1.211, 1.1.1.35), encoded by 1613_._156_._peg_._1725 or 1613_._156_._peg_._1725.
- Acetyl-CoA + Myristoyl-CoA <-> CoA + 3-Oxopalmitoyl-CoA in the cytosol. myristoyl-CoA:acetylCoA C-myristoyltransferase (EC 2.3.1.155, 2.3.1.16), encoded by 1613_._156_._peg_._1734.
- Acetyl-CoA + Hexanoyl-CoA <-> CoA + 3-Oxooctanoyl-CoA in the cytosol. Hexanoyl-CoA:acetyl-CoA C-acyltransferase (EC 2.3.1.16), encoded by 1613_._156_._peg_._1734.
- NAD + (S)-Hydroxyoctanoyl-CoA <-> NADH + H+ + 3-Oxooctanoyl-CoA in the cytosol. (S)-Hydroxyoctanoyl-CoA:NAD+ oxidoreductase (EC 1.1.1.211, 1.1.1.35), encoded by 1613_._156_._peg_._1725 or 1613_._156_._peg_._1725.
- NAD + (S)-3-Hydroxytetradecanoyl-CoA <-> NADH + H+ + 3-Oxotetradecanoyl-CoA in the cytosol. (S)-3-Hydroxytetradecanoyl-CoA:NAD+ oxidoreductase (EC 1.1.1.211, 1.1.1.35), encoded by 1613_._156_._peg_._1725 or 1613_._156_._peg_._1725.
- Acetyl-CoA + Lauroyl-CoA <-> CoA + 3-Oxotetradecanoyl-CoA in the cytosol. Lauroyl-CoA:acetyl-CoA C-acyltransferase (EC 2.3.1.16), encoded by 1613_._156_._peg_._1734.
- NAD + (S)-Hydroxydecanoyl-CoA <-> NADH + H+ + 3-Oxodecanoyl-CoA in the cytosol. (S)-Hydroxydecanoyl-CoA:NAD+ oxidoreductase (EC 1.1.1.211, 1.1.1.35), encoded by 1613_._156_._peg_._1725 or 1613_._156_._peg_._1725.
- Acetyl-CoA + Octanoyl-CoA <-> CoA + 3-Oxodecanoyl-CoA in the cytosol. Octanoyl-CoA:acetyl-CoA C-acyltransferase (EC 2.3.1.16), encoded by 1613_._156_._peg_._1734.
- Acetyl-CoA + Decanoyl-CoA <-> CoA + 3-Oxododecanoyl-CoA in the cytosol. Decanoyl-CoA:acetyl-CoA C-acyltransferase (EC 2.3.1.16), encoded by 1613_._156_._peg_._1734.
- NAD + (S)-3-Hydroxydodecanoyl-CoA <-> NADH + H+ + 3-Oxododecanoyl-CoA in the cytosol. (S)-3-Hydroxydodecanoyl-CoA:NAD+ oxidoreductase (EC 1.1.1.211, 1.1.1.35), encoded by 1613_._156_._peg_._1725 or 1613_._156_._peg_._1725.
- NAD + (S)-3-Hydroxyacyl-CoA <-> NADH + H+ + 3-Oxoacyl-CoA in the cytosol. (3S)-3-Hydroxyacyl-CoA:NAD+ oxidoreductase (EC 1.1.1.-, 1.1.1.211, 1.1.1.35), encoded by 1613_._156_._peg_._1725.
- NAD + (S)-Hydroxyhexanoyl-CoA <-> NADH + H+ + 3-Oxohexanoyl-CoA in the cytosol. (S)-Hydroxyhexanoyl-CoA:NAD+ oxidoreductase (EC 1.1.1.211, 1.1.1.35), encoded by 1613_._156_._peg_._1725 or 1613_._156_._peg_._1725.
- Acetyl-CoA + Butyryl-CoA <-> CoA + 3-Oxohexanoyl-CoA in the cytosol. butanoyl-CoA:acetyl-CoA C-butanoyltransferase (EC 2.3.1.16, 2.3.1.9), encoded by 1613_._156_._peg_._1734 or 1613_._156_._peg_._1734.
- H2O + Palmitoyl-CoA <-> CoA + H+ + Palmitate in the cytosol. Palmitoyl-CoA hydrolase (EC 3.1.2.2, 3.1.2.22), encoded by 1613_._156_._peg_._81.

Subsystem: Fatty acid elongation